A KEGG organism pathway
Organism: Vreelandella sp. F11 (Prokaryotes > Bacteria > other Gammaproteobacteria > Vreelandella)
Projected from a reference pathway through KEGG orthologs, so not all of it need apply to this organism.
Only part of this genome's gene assignments is listed here.

[Genes]
pnp (ACFIOZ_01815): polyribonucleotide nucleotidyltransferase [K00962; EC 2.7.7.8]
ruvC (ACFIOZ_10535): crossover junction endodeoxyribonuclease RuvC [K01159; EC 3.1.21.10]
dnaB (ACFIOZ_14345): replicative DNA helicase [K02314; EC 5.6.2.3]
dnaG (ACFIOZ_16050): DNA primase [K02316; EC 2.7.7.101]
polA (ACFIOZ_17505): DNA polymerase I [K02335; EC 2.7.7.7]
dnaE (ACFIOZ_02640): DNA polymerase III subunit alpha [K02337; EC 2.7.7.7]
dnaN (ACFIOZ_00010): DNA polymerase III subunit beta [K02338; EC 2.7.7.7]
ACFIOZ_09905: exonuclease domain-containing protein [K02342; EC 2.7.7.7]
ACFIOZ_16995: DNA polymerase III subunit epsilon [K02342; EC 2.7.7.7]
dnaX (ACFIOZ_13740): DNA polymerase III subunit gamma/tau [K02343; EC 2.7.7.7]
ssb (ACFIOZ_00720): single-strand DNA-binding protein [K03111]
ACFIOZ_15735: AAA family ATPase [K03546]
ACFIOZ_15740: exonuclease SbcCD subunit D [K03547]
ruvB (ACFIOZ_10545): holliday junction DNA helicase RuvB [K03551; EC 5.6.2.4]
recA (ACFIOZ_03680): recombination protein RecA [K03553]
recD (ACFIOZ_14605): exodeoxyribonuclease V alpha subunit [K03581; EC 3.1.11.5]
recB (ACFIOZ_14600): exodeoxyribonuclease V beta subunit [K03582; EC 3.1.11.5]
recC (ACFIOZ_14585): exodeoxyribonuclease V gamma subunit [K03583; EC 3.1.11.5]
recO (ACFIOZ_08910): DNA repair protein RecO (recombination protein O) [K03584]
recF (ACFIOZ_00015): DNA replication and repair protein RecF [K03629]
recN (ACFIOZ_01685): DNA repair protein RecN (Recombination protein N) [K03631]
recQ (ACFIOZ_18495): DNA helicase RecQ [K03654; EC 5.6.2.4]
ACFIOZ_17200: primosomal protein N' [K04066; EC 5.6.2.4]

The pathway described above: Homologous recombination - Vreelandella sp. F11
KEGG pathway vre03440
Class: Genetic Information Processing > Replication and repair
